One subsystem of genome-scale metabolic model for Pseudomonas aeruginosa PAO1 (medeirosfilho1/Integration-paeruginosa), a genome-scale metabolic model of Pseudomonas aeruginosa PAO1: 99 reactions and 15 genes (part 1 of 2).

- H2O [cytosol] ⇌ H2O [periplasm]. H2O transport via diffsion (periplasm to cytoplasm, reversible), spontaneous (no gene). PROTEIN_ASSOCIATION: SPONTANEOUS
PROTEIN_CLASS: Spontaneous
SOURCE: iMO1056|Opt208964
DGR: 0
DGR_ERROR: 2
KEGG: null
METACYC: TRANS-RXNBWI-115401.ce.maizeexp.OH_OH
BIGG: H2Ot|H2Ot5
IMO1056: H2Ot5
KEGG_PATHWAY: null
METACYC_PATHWAY: null
MODELSEED_PATHWAY: null
REFERENCES: null
- NH3 [periplasm] ⇌ NH3 [cytosol]. Ammonia transport via diffusion (periplasm to cytoplasm, reversible), encoded by (PA3039) or (amtB [PA5287]). PROTEIN_ASSOCIATION: PA3039 or AmtB
PROTEIN_CLASS: 1.A.11
SOURCE: iMO1056|Opt208964
DGR: 0
DGR_ERROR: 2
KEGG: null
METACYC: TRANS-RXNAVI-26549.ce.brachyexp.AMMONIUM_AMMONIUM
BIGG: NH3t|NH4t|NH4ti
IMO1056: NH4t
KEGG_PATHWAY: null
METACYC_PATHWAY: null
MODELSEED_PATHWAY: null
REFERENCES: null
- CO2 [periplasm] ⇌ CO2 [cytosol]. CO2 transport via diffusion (periplasm to cytoplasm, reversible), spontaneous (no gene). PROTEIN_ASSOCIATION: SPONTANEOUS
PROTEIN_CLASS: Spontaneous
SOURCE: iMO1056|Opt208964
DGR: 0
DGR_ERROR: 2
KEGG: null
METACYC: null
BIGG: CO2t|U228
IMO1056: CO2t
KEGG_PATHWAY: null
METACYC_PATHWAY: null
MODELSEED_PATHWAY: null
REFERENCES: null
- O2 [periplasm] ⇌ O2 [cytosol]. O2 transport via diffusion (periplasm to cytoplasm, reversible), spontaneous (no gene). PROTEIN_ASSOCIATION: SPONTANEOUS
PROTEIN_CLASS: Spontaneous
SOURCE: iMO1056|Opt208964
DGR: 0
DGR_ERROR: 2
KEGG: null
METACYC: TRANS-RXNAVI-26568.ce
BIGG: O2t|O2t5i|U227
IMO1056: O2t
KEGG_PATHWAY: null
METACYC_PATHWAY: null
MODELSEED_PATHWAY: null
REFERENCES: null
- Glycerol [periplasm] ⇌ Glycerol [cytosol]. Glycerol transport via diffusion (periplasm to cytoplasm, reversible), encoded by glpF [PA3581]. PROTEIN_ASSOCIATION: GlpF
PROTEIN_CLASS: 1.A.8.1|1.A.8.2
SOURCE: iMO1056|Opt208964
DGR: 0
DGR_ERROR: 2
KEGG: null
METACYC: TRANS-RXNBWI-115653.ce.maizeexp.GLYCEROL_GLYCEROL
BIGG: FPS1|GLYCt|GLYCt5
IMO1056: GLYCt5
KEGG_PATHWAY: null
METACYC_PATHWAY: null
MODELSEED_PATHWAY: null
REFERENCES: null
- Mg [periplasm] ⇌ Mg [cytosol]. Magnesium transport via permease (periplasm to cytoplasm, reversible) (EC 1.A.35.-.-), encoded by corA [PA5268]. PROTEIN_ASSOCIATION: CorA
PROTEIN_CLASS: 1.A.35.1|1.A.35.3
SOURCE: iMO1056|Opt208964
DGR: 0
DGR_ERROR: 2
KEGG: null
METACYC: TRANS-RXNBWI-115534.ce.maizeexp.MG+2_MG+2
BIGG: MGt5|MGt5i
IMO1056: MGt5|MGt5i
KEGG_PATHWAY: null
METACYC_PATHWAY: null
MODELSEED_PATHWAY: null
REFERENCES: null
- 1,2-Diacyl-sn-glycerol didodecanoyl [periplasm] → 1,2-Diacyl-sn-glycerol didodecanoyl [cytosol]. 1,2 diacylglycerol transport via flipping (periplasm to cytoplasm, n-C12:0), no gene assigned. PROTEIN_ASSOCIATION: null
PROTEIN_CLASS: null
SOURCE: Curation
DGR: 0
DGR_ERROR: 2
KEGG: null
METACYC: null
BIGG: 12DGR120tipp
IMO1056: null
KEGG_PATHWAY: null
METACYC_PATHWAY: null
MODELSEED_PATHWAY: null
REFERENCES: null
- 1,2-Diacyl-sn-glycerol ditetradecanoyl [periplasm] → 1,2-Diacyl-sn-glycerol ditetradecanoyl [cytosol]. 1,2 diacylglycerol transport via flipping (periplasm to cytoplasm, n-C14:0), no gene assigned. PROTEIN_ASSOCIATION: null
PROTEIN_CLASS: null
SOURCE: Curation
DGR: 0
DGR_ERROR: 2
KEGG: null
METACYC: null
BIGG: 12DGR140tipp
IMO1056: null
KEGG_PATHWAY: null
METACYC_PATHWAY: null
MODELSEED_PATHWAY: null
REFERENCES: null
- 1,2-Diacyl-sn-glycerol ditetradec-7-enoyl [periplasm] → 1,2-Diacyl-sn-glycerol ditetradec-7-enoyl [cytosol]. 1,2 diacylglycerol transport via flipping (periplasm to cytoplasm, n-C14:1), no gene assigned. PROTEIN_ASSOCIATION: null
PROTEIN_CLASS: null
SOURCE: Curation
DGR: 0
DGR_ERROR: 2
KEGG: null
METACYC: null
BIGG: 12DGR141tipp
IMO1056: null
KEGG_PATHWAY: null
METACYC_PATHWAY: null
MODELSEED_PATHWAY: null
REFERENCES: null
- 1,2-Diacyl-sn-glycerol dihexadecanoyl [periplasm] → 1,2-Diacyl-sn-glycerol dihexadecanoyl [cytosol]. 1,2 diacylglycerol transport via flipping (periplasm to cytoplasm, n-C16:0), no gene assigned. PROTEIN_ASSOCIATION: null
PROTEIN_CLASS: null
SOURCE: Curation
DGR: 0
DGR_ERROR: 2
KEGG: null
METACYC: null
BIGG: 12DGR160tipp
IMO1056: null
KEGG_PATHWAY: null
METACYC_PATHWAY: null
MODELSEED_PATHWAY: null
REFERENCES: null
- 1,2-Diacyl-sn-glycerol dihexadec-9-enoyl [periplasm] → 1,2-Diacyl-sn-glycerol dihexadec-9-enoyl [cytosol]. 1,2 diacylglycerol transport via flipping (periplasm to cytoplasm, n-C16:1), no gene assigned. PROTEIN_ASSOCIATION: null
PROTEIN_CLASS: null
SOURCE: Curation
DGR: 0
DGR_ERROR: 2
KEGG: null
METACYC: null
BIGG: 12DGR161tipp
IMO1056: null
KEGG_PATHWAY: null
METACYC_PATHWAY: null
MODELSEED_PATHWAY: null
REFERENCES: null
- 1,2-Diacyl-sn-glycerol dioctadecanoyl [periplasm] → 1,2-Diacyl-sn-glycerol dioctadecanoyl [cytosol]. 1,2 diacylglycerol transport via flipping (periplasm to cytoplasm, n-C18:0), no gene assigned. PROTEIN_ASSOCIATION: null
PROTEIN_CLASS: null
SOURCE: Curation
DGR: 0
DGR_ERROR: 2
KEGG: null
METACYC: null
BIGG: 12DGR180tipp
IMO1056: null
KEGG_PATHWAY: null
METACYC_PATHWAY: null
MODELSEED_PATHWAY: null
REFERENCES: null
- 1,2-Diacyl-sn-glycerol dioctadec-11-enoyl [periplasm] → 1,2-Diacyl-sn-glycerol dioctadec-11-enoyl [cytosol]. 1,2 diacylglycerol transport via flipping (periplasm to cytoplasm, n-C18:1), no gene assigned. PROTEIN_ASSOCIATION: null
PROTEIN_CLASS: null
SOURCE: Curation
DGR: 0
DGR_ERROR: 2
KEGG: null
METACYC: null
BIGG: 12DGR181tipp
IMO1056: null
KEGG_PATHWAY: null
METACYC_PATHWAY: null
MODELSEED_PATHWAY: null
REFERENCES: null
- 2-dodecanoyl-sn-glycerol 3-phosphate [periplasm] → 2-dodecanoyl-sn-glycerol 3-phosphate [cytosol]. 2-Acyl-sn-glycero-3-phosphate (n-C12:0) import via facilitated diffusion (periplasm to cytoplasm), encoded by PA3267. PROTEIN_ASSOCIATION: PA3267
PROTEIN_CLASS: 2.A.1.42
SOURCE: Curation
DGR: 0
DGR_ERROR: 2
KEGG: null
METACYC: null
BIGG: 2AGPA120tipp
IMO1056: null
KEGG_PATHWAY: null
METACYC_PATHWAY: null
MODELSEED_PATHWAY: null
REFERENCES: null
- 2-tetradecanoyl-sn-glycerol 3-phosphate [periplasm] → 2-tetradecanoyl-sn-glycerol 3-phosphate [cytosol]. 2-Acyl-sn-glycero-3-phosphate (n-C14:0) import via facilitated diffusion (periplasm to cytoplasm), encoded by PA3267. PROTEIN_ASSOCIATION: PA3267
PROTEIN_CLASS: 2.A.1.42
SOURCE: Curation
DGR: 0
DGR_ERROR: 2
KEGG: null
METACYC: null
BIGG: 2AGPA140tipp
IMO1056: null
KEGG_PATHWAY: null
METACYC_PATHWAY: null
MODELSEED_PATHWAY: null
REFERENCES: null
- 2-tetradec-7-enoyl-sn-glycerol 3-phosphate [periplasm] → 2-tetradec-7-enoyl-sn-glycerol 3-phosphate [cytosol]. 2-Acyl-sn-glycero-3-phosphate (n-C14:1) import via facilitated diffusion (periplasm to cytoplasm), encoded by PA3267. PROTEIN_ASSOCIATION: PA3267
PROTEIN_CLASS: 2.A.1.42
SOURCE: Curation
DGR: 0
DGR_ERROR: 2
KEGG: null
METACYC: null
BIGG: 2AGPA141tipp
IMO1056: null
KEGG_PATHWAY: null
METACYC_PATHWAY: null
MODELSEED_PATHWAY: null
REFERENCES: null
- 2-hexadecanoyl-sn-glycerol 3-phosphate [periplasm] → 2-hexadecanoyl-sn-glycerol 3-phosphate [cytosol]. 2-Acyl-sn-glycero-3-phosphate (n-C16:0) import via facilitated diffusion (periplasm to cytoplasm), encoded by PA3267. PROTEIN_ASSOCIATION: PA3267
PROTEIN_CLASS: 2.A.1.42
SOURCE: Curation
DGR: 0
DGR_ERROR: 2
KEGG: null
METACYC: null
BIGG: 2AGPA160tipp
IMO1056: null
KEGG_PATHWAY: null
METACYC_PATHWAY: null
MODELSEED_PATHWAY: null
REFERENCES: null
- 2-hexadec-9-enoyl-sn-glycerol 3-phosphate [periplasm] → 2-hexadec-9-enoyl-sn-glycerol 3-phosphate [cytosol]. 2-Acyl-sn-glycero-3-phosphate (n-C16:1) import via facilitated diffusion (periplasm to cytoplasm), encoded by PA3267. PROTEIN_ASSOCIATION: PA3267
PROTEIN_CLASS: 2.A.1.42
SOURCE: Curation
DGR: 0
DGR_ERROR: 2
KEGG: null
METACYC: null
BIGG: 2AGPA161tipp
IMO1056: null
KEGG_PATHWAY: null
METACYC_PATHWAY: null
MODELSEED_PATHWAY: null
REFERENCES: null
- 2-octadecanoyl-sn-glycerol 3-phosphate [periplasm] → 2-octadecanoyl-sn-glycerol 3-phosphate [cytosol]. 2-Acyl-sn-glycero-3-phosphate (n-C18:0) import via facilitated diffusion (periplasm to cytoplasm), encoded by PA3267. PROTEIN_ASSOCIATION: PA3267
PROTEIN_CLASS: 2.A.1.42
SOURCE: Curation
DGR: 0
DGR_ERROR: 2
KEGG: null
METACYC: null
BIGG: 2AGPA180tipp
IMO1056: null
KEGG_PATHWAY: null
METACYC_PATHWAY: null
MODELSEED_PATHWAY: null
REFERENCES: null
- 2-octadec-11-enoyl-sn-glycerol 3-phosphate [periplasm] → 2-octadec-11-enoyl-sn-glycerol 3-phosphate [cytosol]. 2-Acyl-sn-glycero-3-phosphate (n-C18:1) import via facilitated diffusion (periplasm to cytoplasm), encoded by PA3267. PROTEIN_ASSOCIATION: PA3267
PROTEIN_CLASS: 2.A.1.42
SOURCE: Curation
DGR: 0
DGR_ERROR: 2
KEGG: null
METACYC: null
BIGG: 2AGPA181tipp
IMO1056: null
KEGG_PATHWAY: null
METACYC_PATHWAY: null
MODELSEED_PATHWAY: null
REFERENCES: null
- 2-Acyl-sn-glycero-3-phosphoethanolamine dodecanoyl [periplasm] → 2-Acyl-sn-glycero-3-phosphoethanolamine dodecanoyl [cytosol]. 2-Acyl-sn-glycero-3-phosphoethanolamine (n-C12:0) import via facilitated diffusion (periplasm to cytoplasm), encoded by PA3267. PROTEIN_ASSOCIATION: PA3267
PROTEIN_CLASS: 2.A.1.42
SOURCE: Curation
DGR: 0
DGR_ERROR: 2
KEGG: null
METACYC: null
BIGG: 2AGPE120tipp
IMO1056: null
KEGG_PATHWAY: null
METACYC_PATHWAY: null
MODELSEED_PATHWAY: null
REFERENCES: null
- 2-Acyl-sn-glycero-3-phosphoethanolamine tetradecanoyl [periplasm] → 2-Acyl-sn-glycero-3-phosphoethanolamine tetradecanoyl [cytosol]. 2-Acyl-sn-glycero-3-phosphoethanolamine (n-C14:0) import via facilitated diffusion (periplasm to cytoplasm), encoded by PA3267. PROTEIN_ASSOCIATION: PA3267
PROTEIN_CLASS: 2.A.1.42
SOURCE: Curation
DGR: 0
DGR_ERROR: 2
KEGG: null
METACYC: null
BIGG: 2AGPE140tipp
IMO1056: null
KEGG_PATHWAY: null
METACYC_PATHWAY: null
MODELSEED_PATHWAY: null
REFERENCES: null
- 2-Acyl-sn-glycero-3-phosphoethanolamine tetradec-7-enoyl [periplasm] → 2-Acyl-sn-glycero-3-phosphoethanolamine tetradec-7-enoyl [cytosol]. 2-Acyl-sn-glycero-3-phosphoethanolamine (n-C14:1) import via facilitated diffusion (periplasm to cytoplasm), encoded by PA3267. PROTEIN_ASSOCIATION: PA3267
PROTEIN_CLASS: 2.A.1.42
SOURCE: Curation
DGR: 0
DGR_ERROR: 2
KEGG: null
METACYC: null
BIGG: 2AGPE141tipp
IMO1056: null
KEGG_PATHWAY: null
METACYC_PATHWAY: null
MODELSEED_PATHWAY: null
REFERENCES: null
- 2-Acyl-sn-glycero-3-phosphoethanolamine (n-C16:0) [periplasm] → 2-Acyl-sn-glycero-3-phosphoethanolamine (n-C16:0) [cytosol]. 2-Acyl-sn-glycero-3-phosphoethanolamine (n-C16:0) import via facilitated diffusion (periplasm to cytoplasm), encoded by PA3267. PROTEIN_ASSOCIATION: PA3267
PROTEIN_CLASS: 2.A.1.42
SOURCE: Curation
DGR: 0
DGR_ERROR: 2
KEGG: null
METACYC: null
BIGG: 2AGPE160tipp
IMO1056: null
KEGG_PATHWAY: null
METACYC_PATHWAY: null
MODELSEED_PATHWAY: null
REFERENCES: null
- 2-Acyl-sn-glycero-3-phosphoethanolamine hexadec-9-enoyl [periplasm] → 2-Acyl-sn-glycero-3-phosphoethanolamine hexadec-9-enoyl [cytosol]. 2-Acyl-sn-glycero-3-phosphoethanolamine (n-C16:1) import via facilitated diffusion (periplasm to cytoplasm), encoded by PA3267. PROTEIN_ASSOCIATION: PA3267
PROTEIN_CLASS: 2.A.1.42
SOURCE: Curation
DGR: 0
DGR_ERROR: 2
KEGG: null
METACYC: null
BIGG: 2AGPE161tipp
IMO1056: null
KEGG_PATHWAY: null
METACYC_PATHWAY: null
MODELSEED_PATHWAY: null
REFERENCES: null
- 2-Acyl-sn-glycero-3-phosphoethanolamine (n-C18:0) [periplasm] → 2-Acyl-sn-glycero-3-phosphoethanolamine (n-C18:0) [cytosol]. 2-Acyl-sn-glycero-3-phosphoethanolamine (n-C18:0) import via facilitated diffusion (periplasm to cytoplasm), encoded by PA3267. PROTEIN_ASSOCIATION: PA3267
PROTEIN_CLASS: 2.A.1.42
SOURCE: Curation
DGR: 0
DGR_ERROR: 2
KEGG: null
METACYC: null
BIGG: 2AGPE180tipp
IMO1056: null
KEGG_PATHWAY: null
METACYC_PATHWAY: null
MODELSEED_PATHWAY: null
REFERENCES: null
- 2-Acyl-sn-glycero-3-phosphoethanolamine octadec-11-enoyl [periplasm] → 2-Acyl-sn-glycero-3-phosphoethanolamine octadec-11-enoyl [cytosol]. 2-Acyl-sn-glycero-3-phosphoethanolamine (n-C18:1) import via facilitated diffusion (periplasm to cytoplasm), encoded by PA3267. PROTEIN_ASSOCIATION: PA3267
PROTEIN_CLASS: 2.A.1.42
SOURCE: Curation
DGR: 0
DGR_ERROR: 2
KEGG: null
METACYC: null
BIGG: 2AGPE181tipp
IMO1056: null
KEGG_PATHWAY: null
METACYC_PATHWAY: null
MODELSEED_PATHWAY: null
REFERENCES: null
- 2-Acyl-sn-glycero-3-phosphoglycerol dodecanoyl [periplasm] → 2-Acyl-sn-glycero-3-phosphoglycerol dodecanoyl [cytosol]. 2-Acyl-sn-glycero-3-phosphoglycerol (n-C12:0) import via facilitated diffusion (periplasm to cytoplasm), encoded by PA3267. PROTEIN_ASSOCIATION: PA3267
PROTEIN_CLASS: 2.A.1.42
SOURCE: Curation
DGR: 0
DGR_ERROR: 2
KEGG: null
METACYC: null
BIGG: 2AGPG120tipp
IMO1056: null
KEGG_PATHWAY: null
METACYC_PATHWAY: null
MODELSEED_PATHWAY: null
REFERENCES: null
- 2-Acyl-sn-glycero-3-phosphoglycerol tetradecanoyl [periplasm] → 2-Acyl-sn-glycero-3-phosphoglycerol tetradecanoyl [cytosol]. 2-Acyl-sn-glycero-3-phosphoglycerol (n-C14:0) import via facilitated diffusion (periplasm to cytoplasm), encoded by PA3267. PROTEIN_ASSOCIATION: PA3267
PROTEIN_CLASS: 2.A.1.42
SOURCE: Curation
DGR: 0
DGR_ERROR: 2
KEGG: null
METACYC: null
BIGG: 2AGPG140tipp
IMO1056: null
KEGG_PATHWAY: null
METACYC_PATHWAY: null
MODELSEED_PATHWAY: null
REFERENCES: null
- 2-Acyl-sn-glycero-3-phosphoglycerol tetradec-7-enoyl [periplasm] → 2-Acyl-sn-glycero-3-phosphoglycerol tetradec-7-enoyl [cytosol]. 2-Acyl-sn-glycero-3-phosphoglycerol (n-C14:1) import via facilitated diffusion (periplasm to cytoplasm), encoded by PA3267. PROTEIN_ASSOCIATION: PA3267
PROTEIN_CLASS: 2.A.1.42
SOURCE: Curation
DGR: 0
DGR_ERROR: 2
KEGG: null
METACYC: null
BIGG: 2AGPG141tipp
IMO1056: null
KEGG_PATHWAY: null
METACYC_PATHWAY: null
MODELSEED_PATHWAY: null
REFERENCES: null
- 2-Acyl-sn-glycero-3-phosphoglycerol hexadecanoyl [periplasm] → 2-Acyl-sn-glycero-3-phosphoglycerol hexadecanoyl [cytosol]. 2-Acyl-sn-glycero-3-phosphoglycerol (n-C16:0) import via facilitated diffusion (periplasm to cytoplasm), encoded by PA3267. PROTEIN_ASSOCIATION: PA3267
PROTEIN_CLASS: 2.A.1.42
SOURCE: Curation
DGR: 0
DGR_ERROR: 2
KEGG: null
METACYC: null
BIGG: 2AGPG160tipp
IMO1056: null
KEGG_PATHWAY: null
METACYC_PATHWAY: null
MODELSEED_PATHWAY: null
REFERENCES: null
- 2-Acyl-sn-glycero-3-phosphoglycerol hexadec-9-enoyl [periplasm] → 2-Acyl-sn-glycero-3-phosphoglycerol hexadec-9-enoyl [cytosol]. 2-Acyl-sn-glycero-3-phosphoglycerol (n-C16:1) import via facilitated diffusion (periplasm to cytoplasm), encoded by PA3267. PROTEIN_ASSOCIATION: PA3267
PROTEIN_CLASS: 2.A.1.42
SOURCE: Curation
DGR: 0
DGR_ERROR: 2
KEGG: null
METACYC: null
BIGG: 2AGPG161tipp
IMO1056: null
KEGG_PATHWAY: null
METACYC_PATHWAY: null
MODELSEED_PATHWAY: null
REFERENCES: null
- 2-Acyl-sn-glycero-3-phosphoglycerol octadecanoyl [periplasm] → 2-Acyl-sn-glycero-3-phosphoglycerol octadecanoyl [cytosol]. 2-Acyl-sn-glycero-3-phosphoglycerol (n-C18:0) import via facilitated diffusion (periplasm to cytoplasm), encoded by PA3267. PROTEIN_ASSOCIATION: PA3267
PROTEIN_CLASS: 2.A.1.42
SOURCE: Curation
DGR: 0
DGR_ERROR: 2
KEGG: null
METACYC: null
BIGG: 2AGPG180tipp
IMO1056: null
KEGG_PATHWAY: null
METACYC_PATHWAY: null
MODELSEED_PATHWAY: null
REFERENCES: null
- 2-Acyl-sn-glycero-3-phosphoglycerol octadec-11-enoyl [periplasm] → 2-Acyl-sn-glycero-3-phosphoglycerol octadec-11-enoyl [cytosol]. 2-Acyl-sn-glycero-3-phosphoglycerol (n-C18:1) import via facilitated diffusion (periplasm to cytoplasm), encoded by PA3267. PROTEIN_ASSOCIATION: PA3267
PROTEIN_CLASS: 2.A.1.42
SOURCE: Curation
DGR: 0
DGR_ERROR: 2
KEGG: null
METACYC: null
BIGG: 2AGPG181tipp
IMO1056: null
KEGG_PATHWAY: null
METACYC_PATHWAY: null
MODELSEED_PATHWAY: null
REFERENCES: null
- Formaldehyde [periplasm] ⇌ Formaldehyde [cytosol]. Formaldehyde transport via diffusion (periplasm TO cytoplasm, reversible), no gene assigned. PROTEIN_ASSOCIATION: null
PROTEIN_CLASS: null
SOURCE: Curation
DGR: 0
DGR_ERROR: 2
KEGG: null
METACYC: null
BIGG: FALDtpp
IMO1056: null
KEGG_PATHWAY: null
METACYC_PATHWAY: null
MODELSEED_PATHWAY: null
REFERENCES: null
- Nitrous oxide [periplasm] ⇌ Nitrous oxide [cytosol]. Nitrious oxide transport via diffusion (periplasm to cytoplasm, reversible), spontaneous (no gene). PROTEIN_ASSOCIATION: SPONTANEOUS
PROTEIN_CLASS: Spontaneous
SOURCE: Curation
DGR: 0
DGR_ERROR: 2
KEGG: null
METACYC: null
BIGG: N2Otpp
IMO1056: null
KEGG_PATHWAY: null
METACYC_PATHWAY: null
MODELSEED_PATHWAY: null
REFERENCES: null
- NO [periplasm] ⇌ NO [cytosol]. NO transport via diffusion (periplasm to cytoplasm, reversible), spontaneous (no gene). PROTEIN_ASSOCIATION: SPONTANEOUS
PROTEIN_CLASS: Spontaneous
SOURCE: Curation
DGR: 0
DGR_ERROR: 2
KEGG: null
METACYC: null
BIGG: NOtpp
IMO1056: null
KEGG_PATHWAY: null
METACYC_PATHWAY: null
MODELSEED_PATHWAY: null
REFERENCES: null
- Undecaprenylphosphate [periplasm] → Undecaprenylphosphate [cytosol]. Undecaprenyl phosphate import via permease (periplasm to cytosol, irreversible), no gene assigned. PROTEIN_ASSOCIATION: null
PROTEIN_CLASS: null
SOURCE: Curation
DGR: 0
DGR_ERROR: 2
KEGG: R05627
METACYC: null
BIGG: UDCPPtppi
IMO1056: null
KEGG_PATHWAY: null
METACYC_PATHWAY: null
MODELSEED_PATHWAY: null
REFERENCES: null
- Urea [periplasm] ⇌ Urea [cytosol]. Urea transport via ion channels (periplasm to cytoplam, reversible), encoded by PA1497. PROTEIN_ASSOCIATION: PA1497
PROTEIN_CLASS: 1.A.28.2
SOURCE: iMO1056
DGR: 0
DGR_ERROR: 2
KEGG: null
METACYC: null
BIGG: DUR3|UREA2t2
IMO1056: UREA2t2
KEGG_PATHWAY: null
METACYC_PATHWAY: null
MODELSEED_PATHWAY: null
REFERENCES: null
- Glycolaldehyde [cytosol] ⇌ Glycolaldehyde [periplasm]. Glycoaldehydye transport via diffusion (periplasm to cytplasm, rversible), no gene assigned. PROTEIN_ASSOCIATION: null
PROTEIN_CLASS: null
SOURCE: iMO1056
DGR: 0
DGR_ERROR: 2
KEGG: null
METACYC: TRANS-RXNBWI-115646.ce.maizeexp.GLYCOLALDEHYDE_GLYCOLALDEHYDE
BIGG: GCALDt|U215
IMO1056: GCALDt
KEGG_PATHWAY: null
METACYC_PATHWAY: null
MODELSEED_PATHWAY: null
REFERENCES: null
- Ethanol [cytosol] ⇌ Ethanol [periplasm]. Ethanol transport via diffusion (periplasm to cytoplasm, reversible), no gene assigned. PROTEIN_ASSOCIATION: null
PROTEIN_CLASS: null
SOURCE: iMO1056
DGR: 0
DGR_ERROR: 2
KEGG: null
METACYC: null
BIGG: ETOHt|ETOHt1|U204
IMO1056: ETOHt1
KEGG_PATHWAY: null
METACYC_PATHWAY: null
MODELSEED_PATHWAY: null
REFERENCES: null
- Nicotinamide ribonucleotide [periplasm] ⇌ Nicotinamide ribonucleotide [cytosol]. NMN permease (periplasm to cytoplasm, reversible), encoded by PA1958. PROTEIN_ASSOCIATION: PA1958
PROTEIN_CLASS: 4.B.1.1
SOURCE: Opt208964
DGR: 0
DGR_ERROR: 2
KEGG: null
METACYC: null
BIGG: NMNP
IMO1056: null
KEGG_PATHWAY: null
METACYC_PATHWAY: null
MODELSEED_PATHWAY: null
REFERENCES: null
- Cl- [cytosol] ⇌ Cl- [periplasm]. Chlorideion transport via diffusion (periplasm to cytoplasm, reversible), no gene assigned. PROTEIN_ASSOCIATION: null
PROTEIN_CLASS: null
SOURCE: Opt208964
DGR: 0
DGR_ERROR: 2
KEGG: null
METACYC: TRANS-RXNBWI-115401.ce.maizeexp.CL-_CL-
BIGG: Clt
IMO1056: null
KEGG_PATHWAY: null
METACYC_PATHWAY: null
MODELSEED_PATHWAY: null
REFERENCES: null
- Co2+ [periplasm] ⇌ Co2+ [cytosol]. Cobalt transport via permease (periplasm to cytoplasm, reversible), encoded by (cmaX [PA1773]) or (PA1873) or (corA [PA5268]). PROTEIN_ASSOCIATION: CmaX or PA1873 or CorA
PROTEIN_CLASS: 1.A.35.4|1.A.35.1|1.A.35.3
SOURCE: iMO1056|Opt208964
DGR: 0
DGR_ERROR: 2
KEGG: null
METACYC: TRANS-RXNBWI-115534.ce.maizeexp.CO+2_CO+2
BIGG: COBALTt5|COBALTt5i
IMO1056: COBALTt5|COBALTt5i
KEGG_PATHWAY: null
METACYC_PATHWAY: null
MODELSEED_PATHWAY: null
REFERENCES: null
- N2 [periplasm] ⇌ N2 [cytosol]. Nitrogen transport via diffusion (periplasm to cytoplasm, reversible), spontaneous (no gene). PROTEIN_ASSOCIATION: SPONTANEOUS
PROTEIN_CLASS: Spontaneous
SOURCE: iMO1056
DGR: 0
DGR_ERROR: 2
KEGG: null
METACYC: null
BIGG: N2t|N2tr
IMO1056: N2t
KEGG_PATHWAY: null
METACYC_PATHWAY: null
MODELSEED_PATHWAY: null
REFERENCES: null
- Ni2+ [periplasm] ⇌ Ni2+ [cytosol]. Nickel transport via permease (periplasm to cytoplasm, reversible), encoded by corA [PA5268]. PROTEIN_ASSOCIATION: CorA
PROTEIN_CLASS: 1.A.35.1|1.A.35.3
SOURCE: iMO1056
DGR: 0
DGR_ERROR: 2
KEGG: null
METACYC: null
BIGG: NIt5
IMO1056: NIt5
KEGG_PATHWAY: null
METACYC_PATHWAY: null
MODELSEED_PATHWAY: null
REFERENCES: null
- 4-Hydroxy-benzylalcohol [cytosol] ⇌ 4-Hydroxy-benzylalcohol [periplasm]. transport of 4-hydroxybenzyl alcohol [extraorganism-cytosol](passive), no gene assigned. PROTEIN_ASSOCIATION: null
PROTEIN_CLASS: null
SOURCE: Opt208964
DGR: 0
DGR_ERROR: 2
KEGG: null
METACYC: null
BIGG: 4HBAt
IMO1056: null
KEGG_PATHWAY: null
METACYC_PATHWAY: null
MODELSEED_PATHWAY: null
REFERENCES: null
- (R)-3-Hydroxybutanoate [periplasm] ⇌ (R)-3-Hydroxybutanoate [cytosol]. (R)-3-Hydroxybutanoate transport via permease (periplasm to cytoplasm, reversible), encoded by PA2004. PROTEIN_ASSOCIATION: PA2004
PROTEIN_CLASS: 2.A.8
SOURCE: Opt208964
DGR: 0
DGR_ERROR: 2
KEGG: null
METACYC: null
BIGG: null
IMO1056: null
KEGG_PATHWAY: null
METACYC_PATHWAY: null
MODELSEED_PATHWAY: null
REFERENCES: null
- 5-Methylthioadenosine [cytosol] → 5-Methylthioadenosine [periplasm]. 5Mta import via diffusion (periplasm to cytoplasm, irreversible), no gene assigned. PROTEIN_ASSOCIATION: null
PROTEIN_CLASS: null
SOURCE: iMO1056
DGR: null
DGR_ERROR: 2
KEGG: null
METACYC: null
BIGG: null
IMO1056: 5MTAti
KEGG_PATHWAY: null
METACYC_PATHWAY: null
MODELSEED_PATHWAY: null
REFERENCES: null
- 5'-Deoxyadenosine [periplasm] ⇌ 5'-Deoxyadenosine [cytosol]. Deoxyadenosine transport via diffusion (periplasm to cytoplasm, reversible), no gene assigned. PROTEIN_ASSOCIATION: null
PROTEIN_CLASS: null
SOURCE: iMO1056
DGR: null
DGR_ERROR: 2
KEGG: null
METACYC: null
BIGG: null
IMO1056: DAD-5t
KEGG_PATHWAY: null
METACYC_PATHWAY: null
MODELSEED_PATHWAY: null
REFERENCES: null
- 2-heptyl-3-hydroxy-4-quinolone [periplasm] ⇌ 2-heptyl-3-hydroxy-4-quinolone [cytosol]. PQS transport via diffusion (periplasm to cytoplasm, reversible), no gene assigned. PROTEIN_ASSOCIATION: null
PROTEIN_CLASS: null
SOURCE: iMO1056
DGR: null
DGR_ERROR: 2
KEGG: null
METACYC: null
BIGG: null
IMO1056: PQSr
KEGG_PATHWAY: null
METACYC_PATHWAY: null
MODELSEED_PATHWAY: null
REFERENCES: null
- Bactoprenyl diphosphate [periplasm] → Bactoprenyl diphosphate [cytosol]. Undecaprenyl diphosphate import via permease (periplasm to cytosol, irreversible), no gene assigned. PROTEIN_ASSOCIATION: null
PROTEIN_CLASS: null
SOURCE: Curation
DGR: null
DGR_ERROR: null
KEGG: R05627
METACYC: null
BIGG: null
IMO1056: null
KEGG_PATHWAY: null
METACYC_PATHWAY: null
MODELSEED_PATHWAY: null
REFERENCES: null

Subsystem: Facilitated diffusion across CM